AGORA 1.03 Yersinia bercovieri ATCC 43970: Ascorbate and aldarate metabolism
Organism: Yersinia bercovieri ATCC 43970
5 reactions and 6 genes.

reaction | equation | compartment | EC | gene rule | PMID
2DDPENTHL: 2-Dehydro-3-deoxy-L-arabinonate hydro-lyase | 2-Dehydro-3-deoxy-L-pentonate => 2,5-Dioxopentanoate + Water | cytosol | - | g.1013.peg.3644 or g.1013.peg.3289 | -
D4DGCD: 5-Dehydro-4-deoxy-D-glucarate hydro-lyase (decarboxylating) | 5-Dehydro-4-deoxy-D-glucarate + proton <=> 2,5-Dioxopentanoate + carbon dioxide + Water | cytosol | - | g.1013.peg.3352 | -
GALCTD: galactarate dehydratase | D-Galactarate => 5-Dehydro-4-deoxy-D-glucarate + Water | cytosol | 4.2.1.42 | g.1013.peg.1225 or g.1013.peg.1310 | -
GLCRAL: 5-dehydro-4-deoxyglucarate aldolase | 5-Dehydro-4-deoxy-D-glucarate => 2-Hydroxy-3-oxopropanoate + pyruvate | cytosol | 4.1.2.20 | g.1013.peg.1837 | -
2DH3DGLCA: 2-dehydro-3-deoxyglucarate aldolase (EC 4.1.2.20) | 2-Hydroxy-3-oxopropanoate + pyruvate <=> 2-Dehydro-3-deoxy-D-glucarate | cytosol | - | g.1013.peg.1837 | -